Pathway: Biosynthesis of secondary metabolites - Corynebacterium diphtheriae HC04 (part 2 of 2)
KEGG pathway cda01110
Organism: Corynebacterium diphtheriae HC04 (Prokaryotes > Bacteria > Actinomycetota > Corynebacterium)
The steps and any description are KEGG's general ones. This genome's genes are matched to them by orthology.

## Further reactions
trans,trans-Farnesyl diphosphate <=> di-trans,poly-cis-Undecaprenyl diphosphate. trans,trans-Farnesyl diphosphate + 8 Isopentenyl diphosphate <=> di-trans,poly-cis-Undecaprenyl diphosphate + 8 Diphosphate (R06447, EC 2.5.1.31). Catalysed by undecaprenyl diphosphate synthase: CDHC04_1609.
Acetyl-CoA <=> Malonyl-CoA. ATP + Acetyl-CoA + HCO3- <=> ADP + Orthophosphate + Malonyl-CoA (R00742, EC 6.4.1.2). Catalysed by acetyl-CoA/propionyl-CoA/long-chain acyl-CoA carboxylase, biotin carboxylase, biotin carboxyl carrier protein: accBC (CDHC04_0556).
Acetaldehyde <=> Acetate. Acetaldehyde + NADP+ + H2O <=> Acetate + NADPH + H+ (R00711, EC 1.2.1.-). Catalysed by aldehyde dehydrogenase: aldA (CDHC04_2040).
Pyruvate <=> Phosphoenolpyruvate. ATP + Pyruvate <=> ADP + Phosphoenolpyruvate (R00200, EC 2.7.1.40). Catalysed by pyruvate kinase: pyk (CDHC04_1466).
Pyruvate <=> Acetyl-CoA. Pyruvate + CoA + NAD+ <=> Acetyl-CoA + CO2 + NADH + H+ (R00209, EC 1.2.1.104). Catalysed by pyruvate dehydrogenase E1 component: aceE (CDHC04_1585); dihydrolipoyl dehydrogenase: lpd; pyruvate dehydrogenase E2 component (dihydrolipoyllysine-residue acetyltransferase): sucB (CDHC04_1551).
Oxaloacetate <=> Phosphoenolpyruvate. GTP + Oxaloacetate <=> GDP + Phosphoenolpyruvate + CO2 (R00431, EC 4.1.1.32). Catalysed by phosphoenolpyruvate carboxykinase (GTP): pck (CDHC04_2094).
Oxaloacetate <=> Phosphoenolpyruvate. ITP + Oxaloacetate <=> IDP + Phosphoenolpyruvate + CO2 (R00726, EC 4.1.1.32). Catalysed by phosphoenolpyruvate carboxykinase (GTP): pck.
L-Tyrosine <=> 3-(4-Hydroxyphenyl)pyruvate. L-Tyrosine + 2-Oxoglutarate <=> 3-(4-Hydroxyphenyl)pyruvate + L-Glutamate (R00734, EC 2.6.1.9). Catalysed by histidinol-phosphate aminotransferase: CDHC04_0136, hisC, CDHC04_1580.
Isopentenyl diphosphate + Geranyl diphosphate <=> 2-cis,6-trans-Farnesyl diphosphate. Geranyl diphosphate + Isopentenyl diphosphate <=> 2-cis,6-trans-Farnesyl diphosphate + Diphosphate (R08528, EC 2.5.1.68). Catalysed by short-chain Z-isoprenyl diphosphate synthase: uppS1 (CDHC04_0844).
Dimethylallyl diphosphate <=> tRNA containing 6-isopentenyladenosine. Dimethylallyl diphosphate + tRNA adenine <=> Diphosphate + tRNA containing 6-isopentenyladenosine (R01122, EC 2.5.1.75). Catalysed by tRNA dimethylallyltransferase: CDHC04_1364.
Dimethylallyl diphosphate <=> 1-Hydroxy-2-methyl-2-butenyl 4-diphosphate. Dimethylallyl diphosphate + 2 Oxidized ferredoxin + H2O <=> 1-Hydroxy-2-methyl-2-butenyl 4-diphosphate + 2 Reduced ferredoxin + 2 H+ (R08210, EC 1.17.7.4). Catalysed by 4-hydroxy-3-methylbut-2-en-1-yl diphosphate reductase: ispH.
2,3-Dihydroxybenzoate <=> Enterochelin. 6 ATP + 3 2,3-Dihydroxybenzoate + 3 L-Serine <=> Enterochelin + 6 AMP + 6 Diphosphate (R07644, EC 6.3.2.14). Catalysed by enterobactin synthetase component D / holo-[acyl-carrier protein] synthase: pptA (CDHC04_1393).
(S)-2-Acetolactate <=> (R)-Acetoin. (S)-2-Acetolactate <=> (R)-Acetoin + CO2 (R02948, EC 4.1.1.5). Catalysed by acetolactate decarboxylase: alsD (CDHC04_0904).
L-Valine <=> 3-Methyl-2-oxobutanoic acid. L-Valine + Pyruvate <=> 3-Methyl-2-oxobutanoic acid + L-Alanine (R01215, EC 2.6.1.66). Catalysed by alanine-synthesizing transaminase: alaT (CDHC04_2060).
2-Oxoglutarate <=> Succinyl-CoA. 2-Oxoglutarate + CoA + NAD+ <=> Succinyl-CoA + CO2 + NADH + H+ (R08549, EC 1.2.1.105). Catalysed by dihydrolipoyl dehydrogenase: lpd; multifunctional 2-oxoglutarate metabolism enzyme: sucA (CDHC04_0916).
L-Glutamate <=> L-Glutamyl 5-phosphate. ATP + L-Glutamate <=> ADP + L-Glutamyl 5-phosphate (R00239, EC 2.7.2.11). Catalysed by glutamate 5-kinase: proB (CDHC04_1670).
L-Glutamate <=> N-Acetyl-L-glutamate. Acetyl-CoA + L-Glutamate <=> CoA + N-Acetyl-L-glutamate (R00259, EC 2.3.1.1). Catalysed by glutamate N-acetyltransferase / amino-acid N-acetyltransferase: argJ (CDHC04_1083); N-acetylglutamate synthase: CDHC04_1967.
N-Acetyl-L-glutamate <=> N-Acetyl-L-glutamate 5-phosphate. ATP + N-Acetyl-L-glutamate <=> ADP + N-Acetyl-L-glutamate 5-phosphate (R02649, EC 2.7.2.8). Catalysed by acetylglutamate kinase: argB (CDHC04_1084).
Uroporphyrinogen I <=> Coproporphyrinogen I. Uroporphyrinogen I <=> Coproporphyrinogen I + 4 CO2 (R04972, EC 4.1.1.37). Catalysed by uroporphyrinogen decarboxylase: hemE.
Coproporphyrinogen III <=> Coproporphyrin III. Coproporphyrinogen III + 3 Oxygen <=> Coproporphyrin III + 3 Hydrogen peroxide (R04178, EC 1.3.3.15). Catalysed by protoporphyrinogen/coproporphyrinogen III oxidase: hemG.
Protoporphyrin <=> Magnesium protoporphyrin. ATP + Protoporphyrin + Magnesium cation + H2O <=> ADP + Orthophosphate + Magnesium protoporphyrin + 2 H+ (R03877, EC 6.6.1.1). Catalysed by magnesium chelatase subunit I: chlI2 (CDHC04_1412).
Heme <=> Heme O. Heme + H2O + trans,trans-Farnesyl diphosphate <=> Heme O + Diphosphate (R07411, EC 2.5.1.141). Catalysed by heme o synthase: ctaB (CDHC04_1211).
Heme O <=> Heme A. Heme O + H2O + 2 Acceptor <=> Heme A + 2 Reduced acceptor (R07412, EC 1.17.99.9). Catalysed by heme a synthase: ctaA (CDHC04_1210).
Heme <=> Biliverdin. Heme + 6 Reduced ferredoxin + 3 Oxygen + 6 H+ <=> Biliverdin + Fe2+ + CO + 6 Oxidized ferredoxin + 3 H2O (R11579, EC 1.14.15.20). Catalysed by heme oxygenase (biliverdin-producing, ferredoxin): hmuO (CDHC04_1567).
3-Phospho-D-glycerate <=> 3-Phospho-D-glyceroyl phosphate. ATP + 3-Phospho-D-glycerate <=> ADP + 3-Phospho-D-glyceroyl phosphate (R01512, EC 2.7.2.3). Catalysed by phosphoglycerate kinase: pgk (CDHC04_1219).
3-Phospho-D-glycerate <=> 3-Phosphonooxypyruvate. 3-Phospho-D-glycerate + NAD+ <=> 3-Phosphonooxypyruvate + NADH + H+ (R01513, EC 1.1.1.95). Catalysed by D-3-phosphoglycerate dehydrogenase / 2-oxoglutarate reductase: serA (CDHC04_1021).
L-Serine <=> Pyruvate. L-Serine <=> Pyruvate + Ammonia (R00220, EC 4.3.1.17, 4.3.1.19). Catalysed by L-serine dehydratase: sdaA (CDHC04_0396), sdaB (CDHC04_1267); threonine dehydratase: ilvA (CDHC04_1492).
L-Serine <=> O-Phospho-L-serine. O-Phospho-L-serine + H2O <=> L-Serine + Orthophosphate (R00582, EC 3.1.3.3). Catalysed by phosphoserine phosphatase: serB (CDHC04_1750).
O-Phospho-L-serine <=> 3-Phosphonooxypyruvate. O-Phospho-L-serine + 2-Oxoglutarate <=> 3-Phosphonooxypyruvate + L-Glutamate (R04173, EC 2.6.1.52). Catalysed by phosphoserine aminotransferase: serC (CDHC04_0712).
L-Cystathionine <=> L-Homocysteine. L-Cystathionine + H2O <=> L-Homocysteine + Ammonia + Pyruvate (R01286, EC 4.4.1.13). Catalysed by cysteine-S-conjugate beta-lyase: aecD (CDHC04_1633).
L-Homocysteine <=> L-Methionine. 5-Methyltetrahydrofolate + L-Homocysteine <=> Tetrahydrofolate + L-Methionine (R00946, EC 2.1.1.13). Catalysed by 5-methyltetrahydrofolate--homocysteine methyltransferase: metH (CDHC04_1172).
2-(2'-Methylthio)ethylmalic acid <=> 3-(2'-Methylthio)ethylmalic acid (R08620, EC 4.2.1.170). Catalysed by 3-isopropylmalate/(R)-2-methylmalate dehydratase large subunit: leuC.
2-Oxo-5-methylthiopentanoic acid <=> Homomethionine. 2-Oxo-5-methylthiopentanoic acid + L-Amino acid <=> Homomethionine + 2-Oxo acid (R08622, EC 2.6.1.-). Catalysed by branched-chain amino acid aminotransferase: ilvE.
D-Glycerate <=> 2-Phospho-D-glycerate. D-Glycerate + ATP <=> 2-Phospho-D-glycerate + ADP (R08572, EC 2.7.1.165). Catalysed by glycerate 2-kinase: CDHC04_1461.
2-Phospho-D-glycerate <=> Phosphoenolpyruvate. 2-Phospho-D-glycerate <=> Phosphoenolpyruvate + H2O (R00658, EC 4.2.1.11). Catalysed by enolase 1/2/3: eno (CDHC04_0832).
2-Phospho-D-glycerate <=> 3-Phospho-D-glycerate (R01518, EC 5.4.2.11). Catalysed by 2,3-bisphosphoglycerate-dependent phosphoglycerate mutase: gpmA (CDHC04_0299).
Ammonia <=> L-Glutamine. L-Glutamine + H2O <=> L-Glutamate + Ammonia (R00256, EC 6.3.5.5). Catalysed by carbamoyl-phosphate synthase large subunit: carB; carbamoyl-phosphate synthase small subunit: carA.
L-Proline <=> (S)-1-Pyrroline-5-carboxylate. L-Proline + NAD+ <=> (S)-1-Pyrroline-5-carboxylate + NADH + H+ (R01248, EC 1.5.1.2). Catalysed by pyrroline-5-carboxylate reductase: proC (CDHC04_0305).
L-Proline <=> (S)-1-Pyrroline-5-carboxylate. L-Proline + NADP+ <=> (S)-1-Pyrroline-5-carboxylate + NADPH + H+ (R01251, EC 1.5.1.2). Catalysed by pyrroline-5-carboxylate reductase: proC.
ATP + Glycerol <=> ADP + sn-Glycerol 3-phosphate (R00847, EC 2.7.1.30). Catalysed by glycerol kinase: glpK (CDHC04_2144).
Links sn-Glycerol 3-phosphate and Glycerol. sn-Glycerol 3-phosphate + H2O <=> Glycerol + Orthophosphate (R00841, EC 3.1.3.21). Catalysed by glycerol-1-phosphatase: CDHC04_1093.
Phosphatidate <=> CDP-diacylglycerol. CTP + Phosphatidate <=> Diphosphate + CDP-diacylglycerol (R01799, EC 2.7.7.41). Catalysed by phosphatidate cytidylyltransferase: cdsA (CDHC04_1425).
Phosphatidate <=> 1-Acyl-sn-glycerol 3-phosphate. Phosphatidate + CoA <=> 1-Acyl-sn-glycerol 3-phosphate + Acyl-CoA (R02241, EC 2.3.1.51). Catalysed by 1-acyl-sn-glycerol-3-phosphate acyltransferase: plsC (CDHC04_1530).
Links Triacylglycerol and 1,2-Diacyl-sn-glycerol. Triacylglycerol + CoA <=> 1,2-Diacyl-sn-glycerol + Acyl-CoA (R02251, EC 2.3.1.20). Catalysed by diacylglycerol O-acyltransferase / trehalose O-mycolyltransferase / mycolyltransferase Ag85: cmtB (CDHC04_2110).
ADP <=> ATP. ATP + NDP <=> ADP + Nucleoside triphosphate (R00331, EC 2.7.4.6). Catalysed by nucleoside-diphosphate kinase: ndk (CDHC04_1676).
L-Glutamate 5-semialdehyde <=> L-Glutamyl 5-phosphate. L-Glutamate 5-semialdehyde + Orthophosphate + NADP+ <=> L-Glutamyl 5-phosphate + NADPH + H+ (R03313, EC 1.2.1.41). Catalysed by glutamate-5-semialdehyde dehydrogenase: CDHC04_1669.
N-Acetyl-L-glutamate 5-semialdehyde <=> N-Acetyl-L-glutamate 5-phosphate. N-Acetyl-L-glutamate 5-semialdehyde + Orthophosphate + NADP+ <=> N-Acetyl-L-glutamate 5-phosphate + NADPH + H+ (R03443, EC 1.2.1.38). Catalysed by N-acetyl-gamma-glutamyl-phosphate reductase: CDHC04_1082.
sn-Glycerol 3-phosphate <=> Glycerone phosphate. sn-Glycerol 3-phosphate + NAD+ <=> Glycerone phosphate + NADH + H+ (R00842, EC 1.1.1.94). Catalysed by glycerol-3-phosphate dehydrogenase (NAD(P)+): gpsA (CDHC04_1046).
sn-Glycerol 3-phosphate <=> Glycerone phosphate. sn-Glycerol 3-phosphate + NADP+ <=> Glycerone phosphate + NADPH + H+ (R00844, EC 1.1.1.94). Catalysed by glycerol-3-phosphate dehydrogenase (NAD(P)+): gpsA.
sn-Glycerol 3-phosphate <=> Glycerone phosphate. sn-Glycerol 3-phosphate + FAD <=> Glycerone phosphate + FADH2 (R00848, EC 1.1.5.3). Catalysed by glycerol-3-phosphate dehydrogenase: glpD (CDHC04_2146).
D-Ribulose 5-phosphate <=> D-Xylulose 5-phosphate (R01529, EC 5.1.3.1). Catalysed by ribulose-phosphate 3-epimerase: rpe (CDHC04_1230).
2-Polyprenyl-6-methoxy-1,4-benzoquinone <=> 2-Polyprenyl-3-methyl-6-methoxy-1,4-benzoquinone. 2-Polyprenyl-6-methoxy-1,4-benzoquinone + S-Adenosyl-L-methionine <=> 2-Polyprenyl-3-methyl-6-methoxy-1,4-benzoquinone + S-Adenosyl-L-homocysteine (R08774). Catalysed by demethylmenaquinone methyltransferase / 2-methoxy-6-polyprenyl-1,4-benzoquinol methylase: ubiE.
D-Fructose 6-phosphate <=> D-Fructose 1,6-bisphosphate. ATP + D-Fructose 6-phosphate <=> ADP + D-Fructose 1,6-bisphosphate (R00756, EC 2.7.1.11). Catalysed by ATP-dependent phosphofructokinase / diphosphate-dependent phosphofructokinase: pfkA (CDHC04_1005).
D-Fructose 1,6-bisphosphate <=> Glycerone phosphate + D-Glyceraldehyde 3-phosphate (R01068, EC 4.1.2.13). Catalysed by fructose-bisphosphate aldolase, class II: fda (CDHC04_2018).
D-Glyceraldehyde 3-phosphate <=> Glycerone phosphate (R01015, EC 5.3.1.1). Catalysed by triosephosphate isomerase (TIM): tpi (CDHC04_1218).
D-Glyceraldehyde 3-phosphate <=> 3-Phospho-D-glyceroyl phosphate. D-Glyceraldehyde 3-phosphate + Orthophosphate + NAD+ <=> 3-Phospho-D-glyceroyl phosphate + NADH + H+ (R01061, EC 1.2.1.12). Catalysed by glyceraldehyde 3-phosphate dehydrogenase (phosphorylating): gapB (CDHC04_0808), gapA (CDHC04_1220).
D-Glyceraldehyde 3-phosphate + D-Fructose 6-phosphate <=> D-Erythrose 4-phosphate + D-Xylulose 5-phosphate. D-Fructose 6-phosphate + D-Glyceraldehyde 3-phosphate <=> D-Erythrose 4-phosphate + D-Xylulose 5-phosphate (R01067, EC 2.2.1.1). Catalysed by transketolase: tkt (CDHC04_1212).
D-Glyceraldehyde 3-phosphate + Sedoheptulose 7-phosphate <=> D-Xylulose 5-phosphate + D-Ribose 5-phosphate. Sedoheptulose 7-phosphate + D-Glyceraldehyde 3-phosphate <=> D-Ribose 5-phosphate + D-Xylulose 5-phosphate (R01641, EC 2.2.1.1). Catalysed by transketolase: tkt.
D-Ribose 5-phosphate <=> 5-Phospho-alpha-D-ribose 1-diphosphate. ATP + D-Ribose 5-phosphate <=> AMP + 5-Phospho-alpha-D-ribose 1-diphosphate (R01049, EC 2.7.6.1). Catalysed by ribose-phosphate pyrophosphokinase: prsA (CDHC04_0818).
D-Ribose 5-phosphate <=> D-Ribulose 5-phosphate (R01056, EC 5.3.1.6). Catalysed by ribose 5-phosphate isomerase B: rpi (CDHC04_1703).
D-Glyceraldehyde 3-phosphate + Sedoheptulose 7-phosphate <=> D-Erythrose 4-phosphate + D-Fructose 6-phosphate. Sedoheptulose 7-phosphate + D-Glyceraldehyde 3-phosphate <=> D-Erythrose 4-phosphate + D-Fructose 6-phosphate (R08575, EC 2.2.1.2). Catalysed by transaldolase: tal (CDHC04_1213).
D-Fructose 6-phosphate <=> D-Fructose 1,6-bisphosphate. D-Fructose 1,6-bisphosphate + H2O <=> D-Fructose 6-phosphate + Orthophosphate (R00762, EC 3.1.3.11). Catalysed by fructose-1,6-bisphosphatase II: fbp (CDHC04_0853).
D-Fructose 6-phosphate <=> D-Fructose 1,6-bisphosphate. Diphosphate + D-Fructose 6-phosphate <=> Orthophosphate + D-Fructose 1,6-bisphosphate (R00764, EC 2.7.1.90). Catalysed by ATP-dependent phosphofructokinase / diphosphate-dependent phosphofructokinase: pfkA.
2-Oxoadipate <=> Glutaryl-CoA. 2-Oxoadipate + CoA + NAD+ <=> Glutaryl-CoA + CO2 + NADH + H+ (R01933, EC 1.2.1.-). Catalysed by dihydrolipoyl dehydrogenase: lpd.
Indole <=> L-Tryptophan. L-Serine + Indole <=> L-Tryptophan + H2O (R00674, EC 4.2.1.20). Catalysed by tryptophan synthase alpha chain: trpA; tryptophan synthase beta chain: trpB1, trpB2.
Propanoyl-CoA <=> (S)-Methylmalonyl-CoA. ATP + Propanoyl-CoA + HCO3- <=> ADP + Orthophosphate + (S)-Methylmalonyl-CoA (R01859, EC 6.4.1.3). Catalysed by acetyl-CoA/propionyl-CoA/long-chain acyl-CoA carboxylase, biotin carboxylase, biotin carboxyl carrier protein: accBC; propionyl-CoA/long-chain acyl-CoA carboxylase carboxyl transferase subunit: accD1 (CDHC04_0564), pccB1 (CDHC04_0565); acyl-CoA carboxylase epsilon subunit: CDHC04_0563.
Prephenate <=> 3-(4-Hydroxyphenyl)pyruvate. Prephenate + NAD+ <=> 3-(4-Hydroxyphenyl)pyruvate + CO2 + NADH + H+ (R01728, EC 1.3.1.12). Catalysed by prephenate dehydrogenase: tyrA (CDHC04_0156).
Isocitrate <=> Oxalosuccinate. Isocitrate + NADP+ <=> Oxalosuccinate + NADPH + H+ (R01899, EC 1.1.1.42). Catalysed by isocitrate dehydrogenase: icd (CDHC04_0538).
Oxalosuccinate <=> 2-Oxoglutarate. Oxalosuccinate <=> 2-Oxoglutarate + CO2 (R00268, EC 1.1.1.42). Catalysed by isocitrate dehydrogenase: icd.
(S)-Malate <=> Oxaloacetate. (S)-Malate + Quinone <=> Oxaloacetate + Hydroquinone (R00361, EC 1.1.5.4). Catalysed by malate dehydrogenase (quinone): mqo (CDHC04_1413).
(S)-Malate <=> Fumarate. (S)-Malate <=> Fumarate + H2O (R01082, EC 4.2.1.2). Catalysed by fumarate hydratase, class II: fum (CDHC04_0852).
D-Glucose 1-phosphate <=> alpha-D-Glucose 6-phosphate (R00959, EC 5.4.2.2). Catalysed by phosphoglucomutase: pgm (CDHC04_1770).
alpha-D-Glucose 6-phosphate <=> beta-D-Glucose 6-phosphate (R02739, EC 5.1.3.15, 5.3.1.9). Catalysed by glucose-6-phosphate 1-epimerase: CDHC04_2244; glucose-6-phosphate isomerase: pgi (CDHC04_0753).
beta-D-Glucose 6-phosphate <=> D-Glucono-1,5-lactone 6-phosphate. beta-D-Glucose 6-phosphate + NADP+ <=> D-Glucono-1,5-lactone 6-phosphate + NADPH + H+ (R02736, EC 1.1.1.363, 1.1.1.49). Catalysed by glucose-6-phosphate 1-dehydrogenase: zwf (CDHC04_1214).
D-Glucono-1,5-lactone 6-phosphate <=> 6-Phospho-D-gluconate. D-Glucono-1,5-lactone 6-phosphate + H2O <=> 6-Phospho-D-gluconate (R02035, EC 3.1.1.31). Catalysed by 6-phosphogluconolactonase: pgl (CDHC04_1216).
6-Phospho-D-gluconate <=> D-Ribulose 5-phosphate. 6-Phospho-D-gluconate + NADP+ <=> D-Ribulose 5-phosphate + CO2 + NADPH + H+ (R01528, EC 1.1.1.44). Catalysed by 6-phosphogluconate dehydrogenase: gnd (CDHC04_1126).
6-Phospho-D-gluconate <=> D-Ribulose 5-phosphate. 6-Phospho-D-gluconate + NAD+ <=> D-Ribulose 5-phosphate + CO2 + NADH + H+ (R10221, EC 1.1.1.343). Catalysed by 6-phosphogluconate dehydrogenase: gnd.
beta-D-Glucose 6-phosphate <=> D-Glucono-1,5-lactone 6-phosphate. beta-D-Glucose 6-phosphate + NAD+ <=> D-Glucono-1,5-lactone 6-phosphate + NADH + H+ (R10907, EC 1.1.1.363). Catalysed by glucose-6-phosphate 1-dehydrogenase: zwf.
alpha-D-Glucose 6-phosphate <=> beta-D-Fructose 6-phosphate (R02740, EC 5.3.1.9). Catalysed by glucose-6-phosphate isomerase: pgi.
alpha-D-Glucose 6-phosphate <=> D-Fructose 6-phosphate (R13199, EC 5.3.1.9). Catalysed by glucose-6-phosphate isomerase: pgi.
D-Glucose 1-phosphate <=> D-Glucose 6-phosphate (R08639, EC 5.4.2.2). Catalysed by phosphoglucomutase: pgm.
D-Glucose 6-phosphate <=> D-Glucose. ATP + D-Glucose <=> ADP + D-Glucose 6-phosphate (R00299, EC 2.7.1.2). Catalysed by glucokinase: CDHC04_0421, glk (CDHC04_1531).
D-Gluconic acid <=> 6-Phospho-D-gluconate. ATP + D-Gluconic acid <=> ADP + 6-Phospho-D-gluconate (R01737, EC 2.7.1.12). Catalysed by gluconokinase: gntK (CDHC04_0171).
D-Glucose 6-phosphate <=> D-Fructose 6-phosphate (R00771, EC 5.3.1.9). Catalysed by glucose-6-phosphate isomerase: pgi.
D-Glucose 6-phosphate <=> 1D-myo-Inositol 3-phosphate (R07324, EC 5.5.1.4). Catalysed by myo-inositol-1-phosphate synthase: CDHC04_0081.
1D-myo-Inositol 3-phosphate <=> myo-Inositol. 1D-myo-Inositol 3-phosphate + H2O <=> myo-Inositol + Orthophosphate (R01187, EC 3.1.3.25). Catalysed by myo-inositol-1(or 4)-monophosphatase: suhB (CDHC04_1326), impA (CDHC04_1472).
Starch <=> D-Glucose 1-phosphate. Starch + Orthophosphate <=> Amylose + D-Glucose 1-phosphate (R02111, EC 2.4.1.1). Catalysed by glycogen phosphorylase: glgP (CDHC04_1465); 4-alpha-glucanotransferase: malQ (CDHC04_1623); pullulanase: CDHC04_0817.
Starch <=> Maltose + Dextrin. Starch <=> Dextrin + Maltose (R02112, EC 3.2.1.1). Catalysed by maltose alpha-D-glucosyltransferase / alpha-amylase: CDHC04_0436.
Maltodextrin <=> Maltose. Maltodextrin + H2O <=> Maltose (R11262, EC 3.2.1.1). Catalysed by maltose alpha-D-glucosyltransferase / alpha-amylase: CDHC04_0436.
L-Homoserine <=> O-Succinyl-L-homoserine. Succinyl-CoA + L-Homoserine <=> CoA + O-Succinyl-L-homoserine (R01777, EC 2.3.1.46). Catalysed by homoserine O-acetyltransferase/O-succinyltransferase: metX (CDHC04_0530).
Succinate <=> Fumarate. Quinone + Succinate <=> Hydroquinone + Fumarate (R02164, EC 1.3.5.1). Catalysed by succinate dehydrogenase flavoprotein subunit: sdhA (CDHC04_0281); succinate dehydrogenase iron-sulfur subunit: sdhC (CDHC04_0282); succinate dehydrogenase cytochrome b subunit: sdhB (CDHC04_0280).
Succinate <=> Succinyl-CoA. Succinyl-CoA + Acetate <=> Acetyl-CoA + Succinate (R10343, EC 2.8.3.18). Catalysed by succinyl-CoA:acetate CoA-transferase: cat1 (CDHC04_1791).
L-Threonine <=> 2-Oxobutanoate. L-Threonine <=> 2-Oxobutanoate + Ammonia (R00996, EC 4.3.1.19). Catalysed by threonine dehydratase: ilvA.
Fe-coproporphyrin III <=> Coproporphyrin III. Fe-coproporphyrin III + 2 H+ <=> Coproporphyrin III + Fe2+ (R11329, EC 4.99.1.9). Catalysed by protoporphyrin/coproporphyrin ferrochelatase: hemH.
Aminofructose 6-phosphate <=> Iminoerythrose 4-phosphate. Aminofructose 6-phosphate + D-Ribose 5-phosphate <=> Iminoerythrose 4-phosphate + Sedoheptulose 7-phosphate (R06590, EC 2.2.1.1). Catalysed by transketolase: tkt.
AMP <=> ADP. ATP + AMP <=> 2 ADP (R00127, EC 2.7.4.3). Catalysed by adenylate kinase: adk (CDHC04_0444).
IMP <=> 1-(5'-Phosphoribosyl)-5-formamido-4-imidazolecarboxamide. IMP + H2O <=> 1-(5'-Phosphoribosyl)-5-formamido-4-imidazolecarboxamide (R01127, EC 3.5.4.10). Catalysed by phosphoribosylaminoimidazolecarboxamide formyltransferase / IMP cyclohydrolase: purH (CDHC04_0760).
IMP <=> Xanthosine 5'-phosphate. IMP + NAD+ + H2O <=> Xanthosine 5'-phosphate + NADH + H+ (R01130, EC 1.1.1.205). Catalysed by IMP dehydrogenase: guaB (CDHC04_0485), CDHC04_0486.
Xanthosine 5'-phosphate <=> Xanthine. Xanthosine 5'-phosphate + Diphosphate <=> Xanthine + 5-Phospho-alpha-D-ribose 1-diphosphate (R02142, EC 2.4.2.8). Catalysed by hypoxanthine phosphoribosyltransferase: hpt (CDHC04_1876), hpt2 (CDHC04_1916).
Xanthosine 5'-phosphate <=> Xanthosine. Xanthosine 5'-phosphate + H2O <=> Xanthosine + Orthophosphate (R02719, EC 3.1.3.5). Catalysed by 5'-nucleotidase: CDHC04_1591.
Xanthosine <=> Xanthine. Xanthosine + H2O <=> Xanthine + D-Ribose (R02143, EC 3.2.2.1). Catalysed by purine nucleosidase: CDHC04_2240.
Xanthosine <=> Xanthine. Xanthosine + Orthophosphate <=> Xanthine + alpha-D-Ribose 1-phosphate (R02297, EC 2.4.2.1). Catalysed by purine-nucleoside phosphorylase: deoD (CDHC04_0187).
L-Asparagine <=> L-Aspartate. L-Asparagine + H2O <=> L-Aspartate + Ammonia (R00485, EC 3.5.1.1). Catalysed by L-asparaginase: CDHC04_0397, ansA (CDHC04_1500).
L-Asparagine <=> L-Aspartate. ATP + L-Aspartate + L-Glutamine + H2O <=> AMP + Diphosphate + L-Asparagine + L-Glutamate (R00578, EC 6.3.5.4). Catalysed by asparagine synthase (glutamine-hydrolysing): ltsA (CDHC04_1542).
(S)-Lactate <=> Pyruvate. (S)-Lactate + NAD+ <=> Pyruvate + NADH + H+ (R00703, EC 1.1.1.27). Catalysed by L-lactate dehydrogenase: ldh1 (CDHC04_0337), CDHC04_2165.
Ethanol <=> Acetaldehyde. Ethanol + NAD+ <=> Acetaldehyde + NADH + H+ (R00754, EC 1.1.1.1). Catalysed by alcohol dehydrogenase, propanol-preferring: adhA (CDHC04_2039).
5-Phosphoribosylamine <=> 5-Phospho-alpha-D-ribose 1-diphosphate. 5-Phosphoribosylamine + Diphosphate + L-Glutamate <=> L-Glutamine + 5-Phospho-alpha-D-ribose 1-diphosphate + H2O (R01072, EC 2.4.2.14). Catalysed by amidophosphoribosyltransferase: purF (CDHC04_1804).
L-Leucine <=> 4-Methyl-2-oxopentanoate. L-Leucine + 2-Oxoglutarate <=> 4-Methyl-2-oxopentanoate + L-Glutamate (R01090, EC 2.6.1.42). Catalysed by branched-chain amino acid aminotransferase: ilvE.
alpha-D-Glucose <=> beta-D-Glucose (R01602, EC 5.1.3.3). Catalysed by aldose 1-epimerase: CDHC04_0926.
beta-D-Glucose <=> beta-D-Glucose 6-phosphate. ATP + beta-D-Glucose <=> ADP + beta-D-Glucose 6-phosphate (R01600, EC 2.7.1.2). Catalysed by glucokinase: CDHC04_0421, glk.
beta-D-Glucose <=> beta-D-Glucose 6-phosphate. Polyphosphate + beta-D-Glucose <=> Polyphosphate + beta-D-Glucose 6-phosphate (R02187, EC 2.7.1.63). Catalysed by polyphosphate glucokinase: ppgK (CDHC04_1327).
Apo-[acyl-carrier protein] <=> Acyl-carrier protein. CoA + Apo-[acyl-carrier protein] <=> Adenosine 3',5'-bisphosphate + Acyl-carrier protein (R01625, EC 2.7.8.7). Catalysed by holo-[acyl-carrier protein] synthase: acpS (CDHC04_1726); enterobactin synthetase component D / holo-[acyl-carrier protein] synthase: pptA.
alpha-D-Glucose <=> alpha-D-Glucose 6-phosphate. ATP + alpha-D-Glucose <=> ADP + alpha-D-Glucose 6-phosphate (R01786, EC 2.7.1.2). Catalysed by glucokinase: CDHC04_0421, glk.
alpha-D-Glucose <=> alpha-D-Glucose 6-phosphate. Polyphosphate + alpha-D-Glucose <=> Polyphosphate + alpha-D-Glucose 6-phosphate (R02189, EC 2.7.1.63). Catalysed by polyphosphate glucokinase: ppgK.
N-Acetylornithine <=> N-Acetyl-L-glutamate 5-semialdehyde. N-Acetylornithine + 2-Oxoglutarate <=> N-Acetyl-L-glutamate 5-semialdehyde + L-Glutamate (R02283, EC 2.6.1.11). Catalysed by acetylornithine/N-succinyldiaminopimelate aminotransferase: argD (CDHC04_1085).
(R,R)-Butane-2,3-diol <=> (R)-Acetoin. (R,R)-Butane-2,3-diol + NAD+ <=> (R)-Acetoin + NADH + H+ (R02946, EC 1.1.1.4). Catalysed by (R,R)-butanediol dehydrogenase / meso-butanediol dehydrogenase / diacetyl reductase: CDHC04_2059.
5-Phosphoribosylamine <=> 5'-Phosphoribosylglycinamide. ATP + 5-Phosphoribosylamine + Glycine <=> ADP + Orthophosphate + 5'-Phosphoribosylglycinamide (R04144, EC 6.3.4.13). Catalysed by phosphoribosylamine---glycine ligase: purD (CDHC04_1821).
5'-Phosphoribosylglycinamide <=> 5'-Phosphoribosyl-N-formylglycinamide. 10-Formyltetrahydrofolate + 5'-Phosphoribosylglycinamide <=> Tetrahydrofolate + 5'-Phosphoribosyl-N-formylglycinamide (R04325, EC 2.1.2.2). Catalysed by phosphoribosylglycinamide formyltransferase 1: purN (CDHC04_0759).
5'-Phosphoribosyl-N-formylglycinamide <=> 2-(Formamido)-N1-(5'-phosphoribosyl)acetamidine. ATP + 5'-Phosphoribosyl-N-formylglycinamide + L-Glutamine + H2O <=> ADP + Orthophosphate + 2-(Formamido)-N1-(5'-phosphoribosyl)acetamidine + L-Glutamate (R04463, EC 6.3.5.3). Catalysed by phosphoribosylformylglycinamidine synthase: purL (CDHC04_2054).
2-(Formamido)-N1-(5'-phosphoribosyl)acetamidine <=> Aminoimidazole ribotide. ATP + 2-(Formamido)-N1-(5'-phosphoribosyl)acetamidine <=> ADP + Orthophosphate + Aminoimidazole ribotide (R04208, EC 6.3.3.1). Catalysed by phosphoribosylformylglycinamidine cyclo-ligase: purM (CDHC04_1803).
Aminoimidazole ribotide <=> 5-Carboxyamino-1-(5-phospho-D-ribosyl)imidazole. ATP + Aminoimidazole ribotide + HCO3- <=> ADP + Orthophosphate + 5-Carboxyamino-1-(5-phospho-D-ribosyl)imidazole (R07404, EC 6.3.4.18). Catalysed by 5-(carboxyamino)imidazole ribonucleotide synthase: purK (CDHC04_0568).
5-Carboxyamino-1-(5-phospho-D-ribosyl)imidazole <=> 1-(5-Phospho-D-ribosyl)-5-amino-4-imidazolecarboxylate (R07405, EC 5.4.99.18). Catalysed by 5-(carboxyamino)imidazole ribonucleotide mutase: purE (CDHC04_0569).
1-(5-Phospho-D-ribosyl)-5-amino-4-imidazolecarboxylate <=> 1-(5'-Phosphoribosyl)-5-amino-4-(N-succinocarboxamide)-imidazole. ATP + 1-(5-Phospho-D-ribosyl)-5-amino-4-imidazolecarboxylate + L-Aspartate <=> ADP + Orthophosphate + 1-(5'-Phosphoribosyl)-5-amino-4-(N-succinocarboxamide)-imidazole (R04591, EC 6.3.2.6). Catalysed by phosphoribosylaminoimidazole-succinocarboxamide synthase: purC (CDHC04_1815).
1-(5'-Phosphoribosyl)-5-amino-4-(N-succinocarboxamide)-imidazole <=> 1-(5'-Phosphoribosyl)-5-amino-4-imidazolecarboxamide. 1-(5'-Phosphoribosyl)-5-amino-4-(N-succinocarboxamide)-imidazole <=> Fumarate + 1-(5'-Phosphoribosyl)-5-amino-4-imidazolecarboxamide (R04559, EC 4.3.2.2). Catalysed by adenylosuccinate lyase: purB (CDHC04_1816).
1-(5'-Phosphoribosyl)-5-amino-4-imidazolecarboxamide <=> 1-(5'-Phosphoribosyl)-5-formamido-4-imidazolecarboxamide. 10-Formyltetrahydrofolate + 1-(5'-Phosphoribosyl)-5-amino-4-imidazolecarboxamide <=> Tetrahydrofolate + 1-(5'-Phosphoribosyl)-5-formamido-4-imidazolecarboxamide (R04560, EC 2.1.2.3). Catalysed by phosphoribosylaminoimidazolecarboxamide formyltransferase / IMP cyclohydrolase: purH.
5'-Phosphoribosylglycinamide <=> 5'-Phosphoribosyl-N-formylglycinamide. Formate + ATP + 5'-Phosphoribosylglycinamide <=> ADP + Orthophosphate + 5'-Phosphoribosyl-N-formylglycinamide (R06974, EC 6.3.1.21). Catalysed by phosphoribosylglycinamide formyltransferase 2: purT (CDHC04_1979).
2-Octaprenyl-6-methoxy-1,4-benzoquinone <=> 2-Octaprenyl-3-methyl-6-methoxy-1,4-benzoquinone. 2-Octaprenyl-6-methoxy-1,4-benzoquinone + S-Adenosyl-L-methionine <=> 2-Octaprenyl-3-methyl-6-methoxy-1,4-benzoquinone + S-Adenosyl-L-homocysteine (R04990). Catalysed by demethylmenaquinone methyltransferase / 2-methoxy-6-polyprenyl-1,4-benzoquinol methylase: ubiE.
meso-2,3-Butanediol <=> (S)-Acetoin. meso-2,3-Butanediol + NAD+ <=> (S)-Acetoin + NADH + H+ (R10504, EC 1.1.1.-). Catalysed by (R,R)-butanediol dehydrogenase / meso-butanediol dehydrogenase / diacetyl reductase: CDHC04_2059.
Very-long-chain acyl-CoA <=> Very-long-chain alpha-carboxyacyl-CoA. ATP + Very-long-chain acyl-CoA + HCO3- <=> ADP + Orthophosphate + Very-long-chain alpha-carboxyacyl-CoA (R13256, EC 6.4.1.-). Catalysed by acetyl-CoA/propionyl-CoA/long-chain acyl-CoA carboxylase, biotin carboxylase, biotin carboxyl carrier protein: accBC; long-chain acyl-CoA carboxylase carboxyl transferase subunit: pccB2 (CDHC04_2104); propionyl-CoA/long-chain acyl-CoA carboxylase carboxyl transferase subunit: accD1, pccB1; acyl-CoA carboxylase epsilon subunit: CDHC04_0563.
Meromycolic acid <=> Meromycoloyl-[acp Pks13]. ATP + Meromycolic acid + Acyl-carrier protein <=> AMP + Diphosphate + Meromycoloyl-[acp Pks13] (R13274, EC 6.2.1.-). Catalysed by fatty acyl-AMP ligase FadD32: fadD1 (CDHC04_2106).
Trehalose mycolic-beta-ketoester <=> Trehalose monomycolate. Trehalose monomycolate + NADP+ <=> Trehalose mycolic-beta-ketoester + NADPH + H+ (R13276). Catalysed by mycolic acid reductase: cmrA (CDHC04_1716).
Trehalose monomycolate <=> Trehalose dimycolate + alpha,alpha-Trehalose. 2 Trehalose monomycolate <=> alpha,alpha-Trehalose + Trehalose dimycolate (R13277, EC 2.3.1.122). Catalysed by diacylglycerol O-acyltransferase / trehalose O-mycolyltransferase / mycolyltransferase Ag85: cmtB.
Links Sinigrin and Sinigrin-6-phosphate. Sinigrin + Protein N(pi)-phospho-L-histidine <=> Sinigrin-6-phosphate + Protein histidine (R13791, EC 2.7.1.-). Catalysed by beta-glucoside PTS system EIICBA component: ptsG (CDHC04_1066).
UDP-glucose <=> D-Glucose 1-phosphate. UTP + D-Glucose 1-phosphate <=> Diphosphate + UDP-glucose (R00289, EC 2.7.7.9). Catalysed by UTP--glucose-1-phosphate uridylyltransferase: galU (CDHC04_0782).
Sucrose <=> D-Fructose. Sucrose + H2O <=> D-Fructose + D-Glucose (R00801, EC 3.2.1.20, 3.2.1.26). Catalysed by alpha-glucosidase: CDHC04_0435; beta-fructofuranosidase: CDHC04_0903.
UDP-glucose <=> alpha,alpha'-Trehalose 6-phosphate. UDP-glucose + alpha-D-Glucose 6-phosphate <=> UDP + alpha,alpha'-Trehalose 6-phosphate (R02737, EC 2.4.1.15). Catalysed by trehalose 6-phosphate synthase: otsA (CDHC04_1835).
alpha,alpha'-Trehalose 6-phosphate <=> alpha,alpha-Trehalose. alpha,alpha'-Trehalose 6-phosphate + H2O <=> alpha,alpha-Trehalose + Orthophosphate (R02778, EC 3.1.3.12). Catalysed by trehalose 6-phosphate phosphatase: otsB (CDHC04_1837).
Enzyme N6-(dihydrolipoyl)lysine + NAD+ <=> Enzyme N6-(lipoyl)lysine + NADH + H+ (R07618, EC 1.8.1.4). Catalysed by dihydrolipoyl dehydrogenase: lpd.

## Other genes on the map
pks13 (CDHC04_2105): polyketide synthase involved in mycolic acid biosynthesis [K12437]

## Modules complete in this genome
Valine/isoleucine biosynthesis, pyruvate => valine / 2-oxobutanoate => isoleucine (M00019)
Cysteine biosynthesis, serine => cysteine (M00021)
Shikimate pathway, phosphoenolpyruvate + erythrose-4P => chorismate (M00022)
Tryptophan biosynthesis, chorismate => tryptophan (M00023)
C10-C20 isoprenoid biosynthesis, bacteria (M00364)
C10-C20 isoprenoid biosynthesis, archaea (M00365)
Histidine biosynthesis, PRPP => histidine (M00026)
Threonine biosynthesis, aspartate => homoserine => threonine (M00018)
C5 isoprenoid biosynthesis, non-mevalonate pathway (M00096)
Leucine biosynthesis, 2-oxoisovalerate => 2-oxoisocaproate (M00432)
dTDP-L-Rha biosynthesis, Glc-1P => dTDP-L-Rha (M00793)
